One subsystem of SRR22360817_bin.11 (ParkinsonLab/Chicken_microbiome), a genome-scale metabolic model of an organism or community that the file does not name: 5 reactions and 2 genes.
The model file names no subsystems; reactions are grouped by the subsystem or pathway that their identifiers have in BiGG, VMH, KEGG or MetaCyc, so a group may be only a fragment of its pathway.

1. Benzaldehyde:NAD+ oxidoreductase, EC 1.2.1.29
   H2O + NAD + Benzaldehyde <-> 2 H+ + NADH + Benzoate  (cytosol)
   Genes: k141_10437_6817_5390

2. Gentisate aldehyde:NAD+ oxidoreductase, EC 1.2.1.29
   H2O + NAD + Gentisate aldehyde <-> 2 H+ + NADH + Gentisate  (cytosol)
   Genes: k141_10437_6814_5387

3. 4-Hydroxyphenylacetaldehyde:NAD+ oxidoreductase, EC 1.2.1.29
   H2O + NAD + 4-Hydroxyphenylacetaldehyde <-> 2 H+ + NADH + 4-Hydroxyphenylacetate  (cytosol)
   Genes: k141_10437_6814_5387

4. 3,4-Dihydroxyphenylacetaldehyde:NAD+ oxidoreductase, EC 1.2.1.29
   H2O + NAD + Protocatechuatealdehyde <-> 2 H+ + NADH + Homoprotocatechuate  (cytosol)
   Genes: k141_10437_6814_5387

5. p-cumic aldehyde:NAD+ oxidoreductase, EC 1.2.1.29
   H2O + NAD + Cuminaldehyde <-> 2 H+ + NADH + p-Cumate  (cytosol)
   Genes: k141_10437_6814_5387

Subsystem: 4-nitrotoluene degradation I